Phenylpropanoid biosynthesis in [Ruminococcus] sp. CAG:724 (metagenomic species pangenome msp_0823)
Subsystem of Gut microbiome atlas model msp_0823, a genome-scale metabolic model of [Ruminococcus] sp. CAG:724 (metagenomic species pangenome msp_0823). It holds 3 reactions.
The model file names no subsystems; reactions are grouped by the subsystem or pathway that their identifiers have in BiGG, VMH, KEGG or MetaCyc, so a group may be only a fragment of its pathway.

- H+ + 4-Coumarate => CO2 + 4-Vinylphenol in the cytosol. phenylacrylic acid decarboxylase (EC 4.1.1.-), no gene assigned.
- H+ + Caffeate => CO2 + 3,4-Dihydroxystyrene in the cytosol. rxn02415 (EC 4.1.1.-), no gene assigned.
- H2O + beta-D-Glucosyl-2-coumarinate => D-Glucose + 2-Coumarinate in the cytosol. beta-D-Glucosyl-2-coumarinate glucohydrolase (EC 3.2.1.21), no gene assigned.